AGORA2 Escherichia coli KTE167: Arginine and proline metabolism
Organism: Escherichia coli KTE167
47 reactions and 76 genes.

1. 1-Pyrroline-4-hydroxy-2-carboxylate aminohydrolase (decyclizing) (1P4H2CBXLAH), EC 3.5.4.22
   1-Pyrroline-4-hydroxy-2-carboxylate + H2O + H+ <-> 2,5-Dioxopentanoate + Ammonium  (cytosol)
   Genes: WKM_RS22390

2. 5-deoxyadenosine nuclosidase (5DOAN)
   5-Deoxyadenosine + H2O -> 5-deoxyribose + Adenine  (cytosol)

3. Trans-aconitate methyltransferase (ACONMT), EC 2.1.1.144
   trans-Aconitate + S-Adenosyl-L-methionine -> E-3-carboxy-2-pentenedioate 6-methyl ester + S-Adenosyl-L-homocysteine  (cytosol)
   Genes: WP_001286540.1 or WKM_RS17085

4. S-Adenosyl-L-methionine:[myelin-basic-protein]-arginine N-omega methyltransferase (MBPAOMT)
   S-Adenosyl-L-methionine + [Myeline basic protein] L-arginine <-> S-Adenosyl-L-homocysteine + H+ + [Myeline basic protein] N(omega)-methyl-L-arginine  (cytosol)
   Genes: WP_000096035.1

5. acetylornithine transaminase (ACOTA), EC 2.6.1.11
   N(2)-acetyl-L-ornithine + 2-Oxoglutarate <-> 2-acetamido-5-oxopentanoate + L-glutamate  (cytosol)
   Genes: 1169398.3.4084_7.peg

6. glutamate 5-kinase (GLU5K), EC 2.7.2.11
   ATP + L-glutamate -> ADP + L-Glutamate 5-phosphate  (cytosol)
   Genes: 1169398.3.187.peg

7. Glutamate-5-semialdehyde dehydrogenase, reversible (G5SDr), EC 1.2.1.41
   L-Glutamate 5-phosphate + H+ + NADPH <-> L-Glutamate 5-semialdehyde + NADP+ + phosphate  (cytosol)
   Genes: 1169398.3.188.peg

8. ornithine transacetylase (ORNTAC), EC 2.3.1.35
   N(2)-acetyl-L-ornithine + L-glutamate <-> N-acetyl-L-glutamate(2-) + Ornithine  (cytosol)
   Genes: 1169398.3.4083_17.peg

9. acetylglutamate kinase (ACGK), EC 2.7.2.8
   N-acetyl-L-glutamate(2-) + ATP -> N-acetyl-L-gamma-glutamyl phosphate(3-) + ADP  (cytosol)
   Genes: (WKM_RS03795 or WP_001339391.1) or (WP_001339391.1 or WKM_RS03795)

10. L-Arginine:glycine amidinotransferase (ARGAMDTR)
   4-Aminobutanoate + L-arginine <-> 4-Guanidinobutanoate + Ornithine  (cytosol)
   Genes: WKM_RS11660 or WKM_RS20270 or WKM_RS00905 or WKM_RS03855

11. 4-Guanidinobutanoate amidinohydrolase (4GBTAH)
   4-Guanidinobutanoate + H2O <-> 4-Aminobutanoate + Urea  (cytosol)
   Genes: WKM_RS00585 or WP_001443227.1

12. Adenosylmethionine Decarboxylase (ADMDC), EC 4.1.1.50
   S-Adenosyl-L-methionine + H+ -> S-Adenosylmethioninamine + CO2  (cytosol)
   Genes: WKM_RS17575

13. allophanate hydrolase (ALPHNH), EC 3.5.1.54
   Allophanate + H2O + 3 H+ -> 2 CO2 + 2 Ammonium  (cytosol)
   Genes: WKM_RS21175 and WKM_RS21180

14. amidase (AMID), EC 3.5.1.4
   4-Guanidinobutanamide + H2O -> 4-Guanidinobutanoate + Ammonium  (cytosol)
   Genes: WKM_RS02620

15. amidase (AMID2), EC 3.5.1.4
   H2O + 2-Phenylacetamide -> Ammonium + phenylacetate  (cytosol)
   Genes: WKM_RS02620

16. amidase (AMID4), EC 3.5.1.4
   Acetamide + H2O -> Acetate + Ammonium  (cytosol)
   Genes: WKM_RS02620

17. amidase (AMID5), EC 3.5.1.4
   Acrylamide + H2O -> acrylate + Ammonium  (cytosol)
   Genes: WKM_RS02620

18. Arginine deiminase (ARGDA), EC 3.5.3.6
   L-arginine + H2O -> L-citrulline + Ammonium  (cytosol)
   Genes: (WP_001346533.1 or WKM_RS01850) or (WKM_RS01850 or WP_001346533.1)

19. arginine decarboxylase (ARGDC), EC 4.1.1.19
   L-arginine + H+ -> agmatinium(2+) + CO2  (cytosol)
   Genes: WKM_RS02865 or WKM_RS09530 or (WP_000978663.1 or WP_001295380.1)

20. agmatinase (AGMT), EC 3.5.3.11
   agmatinium(2+) + H2O -> Putrescine + Urea  (cytosol)
   Genes: WP_000105562.1 or WKM_RS09540

21. Spermidine:putrescine 4-aminobutyltransferase (PSCNABT)
   Putrescine + Spermidine <-> trimethylenediaminium + Homospermidine  (cytosol)
   Genes: WKM_RS03915 or WP_000197205.1

22. Putrescine:putrescine 4-aminobutyltransferase (ammonia-forming) (PTRCABT)
   2 Putrescine <-> Homospermidine + Ammonium  (cytosol)
   Genes: WP_000197205.1 or WKM_RS03915

23. Putrescine Transaminase (PTRCTA), EC 2.6.1.29
   2-Oxoglutarate + Putrescine -> 4-Aminobutanal + L-glutamate  (cytosol)
   Genes: WP_032140966.1 or WKM_RS08705

24. Arginine racemase (ARGR)
   L-arginine <-> D-arginine  (cytosol)
   Genes: WKM_RS12150 or WKM_RS04355

25. Arginine succinyltransferase (AST), EC 2.3.1.109
   L-arginine + Succinyl-CoA -> CoA + H+ + N2-Succinyl-L-arginine  (cytosol)
   Genes: WP_000989440.1 or WKM_RS15880

26. Succinylarginine dihydrolase (SADH), EC 2.6.1.69
   2 H2O + 2 H+ + N2-Succinyl-L-arginine -> CO2 + 2 Ammonium + N2-Succinyl-L-ornithine  (cytosol)
   Genes: (WP_000994986.1 or WKM_RS15890) or (WKM_RS01850 or WP_001346533.1)

27. Succinylornithine transaminase (SOTA), EC 2.6.1.81
   2-Oxoglutarate + N2-Succinyl-L-ornithine -> L-glutamate + N2-Succinyl-L-glutamate 5-semialdehyde  (cytosol)
   Genes: WKM_RS15875

28. Succinylglutamic semialdehyde dehydrogenase (SGSAD), EC 1.2.1.71
   H2O + NAD+ + N2-Succinyl-L-glutamate 5-semialdehyde -> 2 H+ + NADH + N2-Succinyl-L-glutamate  (cytosol)
   Genes: WKM_RS15885

29. Succinylglutamate desuccinylase (SGDS), EC 3.5.1.96
   H2O + N2-Succinyl-L-glutamate -> L-glutamate + Succinate  (cytosol)
   Genes: (WKM_RS15895 or WP_000368521.1) or (WKM_RS15895 or WP_000368521.1)

30. Carbamate kinase (CBMKr), EC 2.7.2.2
   ATP + CO2 + Ammonium <-> ADP + Carbamoyl phosphate + 2 H+  (cytosol)
   Genes: WKM_RS00640 or WKM_RS04485 or WP_000661611.1 or WP_000037984.1 or WKM_RS01855 or WKM_RS21895 or WP_000428627.1 or WP_000240546.1 or WP_000855367.1

31. N-acetylornithine carbamoyltransferase (ACOCT), EC 2.1.3.9
   N(2)-acetyl-L-ornithine + Carbamoyl phosphate -> N-Acetyl-L-citrulline + phosphate  (cytosol)
   Genes: WKM_RS11655 or WKM_RS09550 or WKM_RS04510 or WP_000098601.1 or WP_001088087.1 or WP_000087285.1

32. Creatinine iminohydrolase (CRTNIH)
   creatinine + H2O + H+ <-> N-Methylhydantoin + Ammonium  (cytosol)
   Genes: WP_001176294.1 or WKM_RS18065

33. L-Erythro-4-Hydroxyglutamate:2-Oxoglutarate Aminotransferase (EHGLAT), EC 2.6.1.1
   2-Oxoglutarate + erythro-4-hydroxy-L-glutamate(1-) -> 4-hydroxy-2-oxoglutarate(2-) + L-glutamate  (cytosol)
   Genes: WKM_RS19750 or WP_000462701.1

34. 2-dehydro-3-deoxy-phosphogluconate aldolase (DDPGA), EC 4.1.2.14
   4-hydroxy-2-oxoglutarate(2-) <-> glyoxylate + Pyruvate  (cytosol)
   Genes: (WKM_RS15390 and WKM_RS15390) or WKM_RS15390

35. gamma-glutamyl-gamma aminobutyric acid dehydrogenase (GGGABADr), EC 1.2.1.-
   gamma-glutamyl-gamma-butyraldehyde + H2O + NADP+ <-> gamma-glutamyl-gamma aminobutyric acid + 2 H+ + NADPH  (cytosol)
   Genes: WKM_RS06860 or WP_001289179.1 or WP_000799949.1

36. Gamma-glutamyl-gamma aminobutyric acid dehydrogenase, NAD (GGGABARr), EC 1.2.1.-
   gamma-glutamyl-gamma-butyraldehyde + H2O + NAD+ <-> gamma-glutamyl-gamma aminobutyric acid + 2 H+ + NADH  (cytosol)
   Genes: WKM_RS06860 or WP_001289179.1 or WP_000799949.1

37. methylthioadenosine nucleosidase (MTAN), EC 3.2.2.16
   5-Methylthioadenosine + H2O -> 5-Methylthio-D-ribose + Adenine  (cytosol)
   Genes: WKM_RS14105 and WKM_RS14105

38. 5-methylthioribose kinase (MTRK), EC 2.7.1.100
   5-Methylthio-D-ribose + ATP -> 5-Methylthio-5-deoxy-D-ribose 1-phosphate + ADP + H+  (cytosol)
   Genes: WKM_RS01515 or WP_000132325.1

39. 5-Methylthioribose-1-Phosphate Isomerase (MTRI), EC 5.3.1.23
   5-Methylthio-5-deoxy-D-ribose 1-phosphate <-> 5-Methylthio-5-deoxy-D-ribulose 1-phosphate  (cytosol)
   Genes: WP_001022015.1 or WKM_RS01510

40. L-ProlineNADP+ 5-oxidoreductase (P5CRyr), EC 1.5.1.2
   NADP+ + L-proline <-> 1-Pyrroline-5-carboxylate + 2 H+ + NADPH  (cytosol)
   Genes: WKM_RS22520 or WP_001304841.1

41. L-ProlineNAD+ 5-Oxidoreductase (PRO1x), EC 1.5.1.2, 1.5.99.8
   NAD+ + L-proline -> 1-Pyrroline-5-carboxylate + 2 H+ + NADH  (cytosol)
   Genes: WKM_RS22520 or WP_001304841.1

42. Proline Dehydrogenase (PROD2), EC 1.5.-.-, 1.5.99.8
   FAD + L-proline -> 1-Pyrroline-5-carboxylate + FADH2 + H+  (cytosol)
   Genes: WKM_RS19400

43. Proline dehydrogenase (trans-4-Hydroxy-L-proline) (PROD3), EC 1.5.99.8
   trans-4-hydroxy-L-proline + FAD <-> L-1-Pyrroline-3-hydroxy-5-carboxylate + FADH2 + H+  (cytosol)
   Genes: WKM_RS19400

44. Glutathionylspermidine amidase (GSPMDA), EC 3.5.1.78
   Glutathionylspermidine + H2O -> Reduced glutathione + Spermidine  (cytosol)
   Genes: WKM_RS09190

45. Glutathionylspermidine synthetase (GSPMDS), EC 6.3.1.8
   ATP + Reduced glutathione + Spermidine -> ADP + Glutathionylspermidine + H+ + phosphate  (cytosol)
   Genes: WKM_RS09190

46. Spermidine acetyltransferase (SPMDAT1), EC 2.3.1.57
   Acetyl-CoA + Spermidine -> N(1)-acetylspermidinium(2+) + CoA + H+  (cytosol)
   Genes: WP_001138584.1 or WKM_RS16690

47. Spermidine acetyltransferase (N8) (SPMDAT2), EC 2.3.1.57, 2.6.1.29
   Acetyl-CoA + Spermidine -> CoA + H+ + N(8)-acetylspermidinium(2+)  (cytosol)
   Genes: WKM_RS16690 or WP_001138584.1

Genes: WKM_RS22390, WKM_RS00585, WP_001443227.1, WKM_RS03795, WP_001339391.1, WKM_RS11655, WKM_RS09550, WKM_RS04510, WP_000098601.1, WP_001088087.1, WP_000087285.1, WP_001286540.1, WKM_RS17085, 1169398.3.4084_7.peg, WKM_RS17575, WP_000105562.1, WKM_RS09540, WKM_RS21175, WKM_RS21180, WKM_RS02620, WKM_RS11660, WKM_RS20270, WKM_RS00905, WKM_RS03855, WP_001346533.1, WKM_RS01850, WKM_RS02865, WKM_RS09530, WP_000978663.1, WP_001295380.1, WKM_RS12150, WKM_RS04355, WP_000989440.1, WKM_RS15880, WKM_RS00640, WKM_RS04485, WP_000661611.1, WP_000037984.1, WKM_RS01855, WKM_RS21895, WP_000428627.1, WP_000240546.1, WP_000855367.1, WP_001176294.1, WKM_RS18065, WKM_RS15390, WKM_RS19750, WP_000462701.1, 1169398.3.188.peg, WKM_RS06860, WP_001289179.1, WP_000799949.1, 1169398.3.187.peg, WKM_RS09190, WP_000096035.1, WKM_RS14105, WP_001022015.1, WKM_RS01510, WKM_RS01515, WP_000132325.1, 1169398.3.4083_17.peg, WKM_RS22520, WP_001304841.1, WKM_RS19400, WKM_RS03915, WP_000197205.1, WP_032140966.1, WKM_RS08705, WP_000994986.1, WKM_RS15890, WKM_RS15895, WP_000368521.1, WKM_RS15885, WKM_RS15875, WP_001138584.1, WKM_RS16690